One subsystem of SRR9206405.asm1 (Gibbons-Lab/2021_microbiome_course_data), a genome-scale metabolic model of an organism or community that the file does not name: 8 reactions and 8 genes.
The model file names no subsystems; reactions are grouped by the subsystem or pathway that their identifiers have in BiGG, VMH, KEGG or MetaCyc, so a group may be only a fragment of its pathway.

- ATP + D-Galactose → ADP + D-Galactose 6-phosphate + H+ in the cytosol. A6PAG, encoded by k141_22_3.
- ATP + Beta D-Galactose → ADP + D-Galactose 6-phosphate + H+ in the cytosol. A6PAG2, encoded by k141_22_3.
- CTP + D-Fructose 6-phosphate → CDP + D-Fructose 1,6-bisphosphate + H+ in the cytosol. CD6P, encoded by k141_14_69.
- D-Fructose 1-phosphate ⇌ Dihydroxyacetone phosphate + D-Glyceraldehyde in the cytosol. D Fructose 1 phosphate D glyceraldehyde 3 phosphate lyase (EC 4.1.2.13), encoded by k141_63_51.
- D-Fructose 6-phosphate + ITP → D-Fructose 1,6-bisphosphate + H+ + IDP in the cytosol. ID6P, encoded by k141_14_69.
- GTP + H+ + D-Mannose 1-phosphate → GDP-D-mannose + Diphosphate in the cytosol. Mannose 1 phosphate guanylyltransferase (EC 2.7.7.13), encoded by k141_52_13 or k141_54_29.
- NAD+ + D-Sorbitol → D-Fructose + H+ + NADH in the cytosol. D sorbitol dehydrogenase  D fructose producing (EC 1.1.1.14, 1.1.1.15), encoded by k141_28_13 or k141_4_8 or k141_55_12.
- D-Fructose 6-phosphate + UTP → D-Fructose 1,6-bisphosphate + H+ + UDP in the cytosol. UTP:D-fructose-6-phosphate 1-phosphotransferase EC:2.7.1.11, encoded by k141_14_69.

Subsystem: Fructose and mannose metabolism